Organism: Escherichia coli (strain K12 / MC4100 / BW2952)
Category: Metabolic
Propagated by homology from PW000936

## Summary
The metabolism of porphyrin begins with with glutamic acid being processed by an ATP-driven glutamyl-tRNA synthetase by interacting with hydrogen ion and tRNA(Glu), resulting in amo, pyrophosphate and L-glutamyl-tRNA(Glu) Glutamic acid. Glutamic acid can be obtained as a result of L-glutamate metabolism pathway, glutamate / aspartate : H+ symporter GltP, glutamate:sodium symporter or a glutamate / aspartate ABC transporter . L-glutamyl-tRNA(Glu) Glutamic acid interacts with a NADPH glutamyl-tRNA reductase resulting in a NADP, a tRNA(Glu) and a (S)-4-amino-5-oxopentanoate. This compound interacts with a glutamate-1-semialdehyde aminotransferase resulting a 5-aminolevulinic acid. This compound interacts with a porphobilinogen synthase resulting in a hydrogen ion, water and porphobilinogen. The latter compound interacts with water resulting in hydroxymethylbilane synthase resulting in ammonium, and hydroxymethylbilane. Hydroxymethylbilane can either be dehydrated to produce uroporphyrinogen I or interact with a uroporphyrinogen III synthase resulting in a water molecule and a uroporphyrinogen III. Uroporphyrinogen I interacts with hydrogen ion through a uroporphyrinogen decarboxylase resulting in a carbon dioxide and a coproporphyrinogen I Uroporphyrinogen III can be metabolized into precorrin by interacting with a S-adenosylmethionine through a siroheme synthase resulting in hydrogen ion, an s-adenosylhomocysteine and a precorrin-1. On the other hand, Uroporphyrinogen III interacts with hydrogen ion through a uroporphyrinogen decarboxylase resulting in a carbon dioxide and a Coproporphyrinogen III. Precorrin-1 reacts with a S-adenosylmethionine through a siroheme synthase resulting in a S-adenosylhomocysteine and a Precorrin-2. The latter compound is processed by a NAD dependent uroporphyrin III C-methyltransferase [multifunctional] resulting in a NADH and a sirohydrochlorin. This compound then interacts with Fe 2+ uroporphyrin III C-methyltransferase [multifunctional] resulting in a hydrogen ion and a siroheme. The siroheme is then processed in sulfur metabolism pathway. Uroporphyrinogen III can be processed in anaerobic or aerobic condition. Anaerobic: Uroporphyrinogen III interacts with an oxygen molecule, a hydrogen ion through a coproporphyrinogen III oxidase resulting in water, carbon dioxide and protoporphyrinogen IX. The latter compound then interacts with an 3 oxygen molecule through a protoporphyrinogen oxidase resulting in 3 hydrogen peroxide and a Protoporphyrin IX Aerobic: Uroporphyrinogen III reacts with S-adenosylmethionine through a coproporphyrinogen III dehydrogenase resulting in carbon dioxide, 5-deoxyadenosine, L-methionine and protoporphyrinogen IX. The latter compound interacts with a meanquinone through a protoporphyrinogen oxidase resulting in protoporphyrin IX. The protoporphyrin IX interacts with Fe 2+ through a ferrochelatase resulting in a hydrogen ion and a ferroheme b. The ferroheme b can either be incorporated into the oxidative phosphorylation as a cofactor of the enzymes involved in that pathway or it can interact with hydrogen peroxide through a catalase HPII resulting in a heme D. Heme D can then be incorporated into the oxidative phosphyrlation pathway as a cofactor of the enzymes involved in that pathway. Ferroheme b can also interact with water and a farnesyl pyrophosphate through a heme O synthase resulting in a release of pyrophosphate and heme O. Heme O is then incorporated into the Oxidative phosphorylation pathway.

Pathway: Porphyrin Metabolism (PW451338)